A KEGG organism pathway
Organism: Companilactobacillus alimentarius (Prokaryotes > Bacteria > Bacilli > Companilactobacillus) (part 2 of 3)
Projected from a reference pathway through KEGG orthologs, so not all of it need apply to this organism.

## Reaction sequence 26 (genes listed for only part of it)
4) D-Glyceraldehyde 3-phosphate <=> 3-Phospho-D-glyceroyl phosphate. Reaction R01061 or R01063. No gene is listed for this step.
5) 3-Phospho-D-glyceroyl phosphate <=> 3-Phospho-D-glycerate. Reaction R01512 (LA20249_04860), as in step 7 of reaction sequence 16.

## Reaction sequence 27 (genes listed for only part of it)
1) L-Methionine <=> S-Adenosyl-L-methionine. Orthophosphate + Diphosphate + S-Adenosyl-L-methionine <=> ATP + L-Methionine + H2O (R00177, EC 2.5.1.6). Catalysed by S-adenosylmethionine synthetase: LA20249_04650.
2) S-Adenosyl-L-methionine <=> S-Adenosyl-L-homocysteine. Reaction R10404. No gene is listed for this step.
3) S-Adenosyl-L-homocysteine <=> S-Ribosyl-L-homocysteine. S-Adenosyl-L-homocysteine + H2O <=> S-Ribosyl-L-homocysteine + Adenine (R00194, EC 3.2.2.9). Catalysed by adenosylhomocysteine nucleosidase: LA20249_01715.
4) S-Ribosyl-L-homocysteine <=> L-Homocysteine. S-Ribosyl-L-homocysteine <=> (S)-4,5-Dihydroxypentane-2,3-dione + L-Homocysteine (R01291, EC 4.4.1.21). Catalysed by S-ribosylhomocysteine lyase: LA20249_04025.
5) L-Homocysteine <=> L-Cystathionine. Reaction R10305. No gene is listed for this step.
6) L-Cystathionine <=> L-Cysteine. Reaction R01001. No gene is listed for this step.

## Further reactions
Acetoacetyl-[acp] <=> (3R)-3-Hydroxybutanoyl-[acyl-carrier protein]. (3R)-3-Hydroxybutanoyl-[acyl-carrier protein] + NADP+ <=> Acetoacetyl-[acp] + NADPH + H+ (R04533, EC 1.1.1.100). Catalysed by 3-oxoacyl-[acyl-carrier protein] reductase: LA20249_05130.
3-Oxohexanoyl-[acp] <=> (3R)-3-Hydroxyhexanoyl-[acyl-carrier protein]. (3R)-3-Hydroxyhexanoyl-[acyl-carrier protein] + NADP+ <=> 3-Oxohexanoyl-[acp] + NADPH + H+ (R04953, EC 1.1.1.100). Catalysed by 3-oxoacyl-[acyl-carrier protein] reductase: LA20249_05130.
3-Oxooctanoyl-[acp] <=> (3R)-3-Hydroxyoctanoyl-[acyl-carrier protein]. (3R)-3-Hydroxyoctanoyl-[acyl-carrier protein] + NADP+ <=> 3-Oxooctanoyl-[acp] + NADPH + H+ (R04536, EC 1.1.1.100). Catalysed by 3-oxoacyl-[acyl-carrier protein] reductase: LA20249_05130.
3-Oxodecanoyl-[acp] <=> (3R)-3-Hydroxydecanoyl-[acyl-carrier protein]. (3R)-3-Hydroxydecanoyl-[acyl-carrier protein] + NADP+ <=> 3-Oxodecanoyl-[acp] + NADPH (R04534, EC 1.1.1.100). Catalysed by 3-oxoacyl-[acyl-carrier protein] reductase: LA20249_05130.
3-Oxododecanoyl-[acp] <=> (3R)-3-Hydroxydodecanoyl-[acyl-carrier protein]. (3R)-3-Hydroxydodecanoyl-[acyl-carrier protein] + NADP+ <=> 3-Oxododecanoyl-[acp] + NADPH + H+ (R04964, EC 1.1.1.100). Catalysed by 3-oxoacyl-[acyl-carrier protein] reductase: LA20249_05130.
3-Oxotetradecanoyl-[acp] <=> (3R)-3-Hydroxytetradecanoyl-[acyl-carrier protein]. (3R)-3-Hydroxytetradecanoyl-[acyl-carrier protein] + NADP+ <=> 3-Oxotetradecanoyl-[acp] + NADPH + H+ (R04566, EC 1.1.1.100). Catalysed by 3-oxoacyl-[acyl-carrier protein] reductase: LA20249_05130.
3-Oxohexadecanoyl-[acp] <=> (3R)-3-Hydroxypalmitoyl-[acyl-carrier protein]. (3R)-3-Hydroxypalmitoyl-[acyl-carrier protein] + NADP+ <=> 3-Oxohexadecanoyl-[acp] + NADPH + H+ (R04543, EC 1.1.1.100). Catalysed by 3-oxoacyl-[acyl-carrier protein] reductase: LA20249_05130.
3-Oxohexanoyl-CoA <=> Butanoyl-CoA + Acetyl-CoA. Acetyl-CoA + Butanoyl-CoA <=> CoA + 3-Oxohexanoyl-CoA (R01177, EC 2.3.1.9). Catalysed by acetyl-CoA C-acetyltransferase: LA20249_05670.
Fumarate <=> (S)-Malate. (S)-Malate <=> Fumarate + H2O (R01082, EC 4.2.1.2). Catalysed by fumarate hydratase, class II: LA20249_10740.
2-Hydroxymuconate <=> gamma-Oxalocrotonate (R03966, EC 5.3.2.6). Catalysed by 4-oxalocrotonate tautomerase: LA20249_03120.
Acetaldehyde <=> Acetyl-CoA. Acetaldehyde + CoA + NAD+ <=> Acetyl-CoA + NADH + H+ (R00228, EC 1.2.1.10). Catalysed by acetaldehyde dehydrogenase / alcohol dehydrogenase: LA20249_00585.
2-Hydroxy-5-methyl-cis,cis-muconate <=> 2-Oxo-5-methyl-cis-muconate (R05389, EC 5.3.2.6). Catalysed by 4-oxalocrotonate tautomerase: LA20249_03120.
Pyruvate <=> Phosphoenolpyruvate. ATP + Pyruvate + H2O <=> AMP + Phosphoenolpyruvate + Orthophosphate (R00199, EC 2.7.9.2). Catalysed by pyruvate, water dikinase: LA20249_02805.
2-Oxoglutarate <=> L-Glutamate. L-Glutamate + NADP+ + H2O <=> 2-Oxoglutarate + Ammonia + NADPH + H+ (R00248, EC 1.4.1.4). Catalysed by glutamate dehydrogenase (NADP+): LA20249_03135.
Dihydropteroate <=> Dihydrofolate. ATP + Dihydropteroate + L-Glutamate <=> ADP + Orthophosphate + Dihydrofolate (R02237, EC 6.3.2.12, 6.3.2.17). Catalysed by dihydrofolate synthase / folylpolyglutamate synthase: LA20249_01575.
Dihydrofolate <=> Tetrahydrofolate. Tetrahydrofolate + NAD+ <=> Dihydrofolate + NADH + H+ (R00936, EC 1.5.1.3). Catalysed by dihydrofolate reductase: LA20249_02445.
Dihydrofolate <=> Tetrahydrofolate. Tetrahydrofolate + NADP+ <=> Dihydrofolate + NADPH + H+ (R00939, EC 1.5.1.3). Catalysed by dihydrofolate reductase: LA20249_02445.
5'-Methylthioadenosine <=> 5-Methylthio-D-ribose. 5'-Methylthioadenosine + H2O <=> Adenine + 5-Methylthio-D-ribose (R01401, EC 3.2.2.9). Catalysed by adenosylhomocysteine nucleosidase: LA20249_01715.
Pyruvate <=> (S)-2-Acetolactate. (S)-2-Acetolactate + CO2 <=> 2 Pyruvate (R00226, EC 2.2.1.6). Catalysed by acetolactate synthase I/II/III large subunit: LA20249_10285.
3-Methyl-2-oxobutanoic acid <=> L-Valine. L-Valine + 2-Oxoglutarate <=> 3-Methyl-2-oxobutanoic acid + L-Glutamate (R01214, EC 2.6.1.42). Catalysed by branched-chain amino acid aminotransferase: LA20249_05645.
2-Oxobutanoate <=> (S)-2-Aceto-2-hydroxybutanoate. Pyruvate + 2-Oxobutanoate <=> (S)-2-Aceto-2-hydroxybutanoate + CO2 (R08648, EC 2.2.1.6). Catalysed by acetolactate synthase I/II/III large subunit: LA20249_10285.
(S)-3-Methyl-2-oxopentanoic acid <=> L-Isoleucine. L-Isoleucine + 2-Oxoglutarate <=> (S)-3-Methyl-2-oxopentanoic acid + L-Glutamate (R02199, EC 2.6.1.42). Catalysed by branched-chain amino acid aminotransferase: LA20249_05645.
2-Succinylbenzoate <=> 2-Succinylbenzoyl-CoA. ATP + 2-Succinylbenzoate + CoA <=> AMP + Diphosphate + 2-Succinylbenzoyl-CoA (R04030, EC 6.2.1.26). Catalysed by o-succinylbenzoate---CoA ligase: LA20249_10010.
1,4-Dihydroxy-2-naphthoyl-CoA <=> 1,4-Dihydroxy-2-naphthoate. 1,4-Dihydroxy-2-naphthoyl-CoA + H2O <=> 1,4-Dihydroxy-2-naphthoate + CoA (R07262, EC 3.1.2.28). Catalysed by 1,4-dihydroxy-2-naphthoyl-CoA hydrolase: LA20249_10015.
D-Glycerate <=> 2-Phospho-D-glycerate. D-Glycerate + ATP <=> 2-Phospho-D-glycerate + ADP (R08572, EC 2.7.1.165). Catalysed by glycerate 2-kinase: LA20249_02140, LA20249_09785.
L-Glutamate <=> L-Glutamyl-tRNA(Glu). tRNA(Glu) + L-Glutamate + ATP <=> L-Glutamyl-tRNA(Glu) + Diphosphate + AMP (R05578, EC 6.1.1.24). Catalysed by nondiscriminating glutamyl-tRNA synthetase: LA20249_10980.
2-Phosphoglycolate <=> Glycolate. 2-Phosphoglycolate + H2O <=> Glycolate + Orthophosphate (R01334, EC 3.1.3.18). Catalysed by phosphoglycolate phosphatase: LA20249_06510, LA20249_06940.
Glycine <=> Ammonia. Glycine + Tetrahydrofolate + NAD+ <=> 5,10-Methylenetetrahydrofolate + Ammonia + CO2 + NADH + H+ (R01221, EC 1.4.1.27). Catalysed by dihydrolipoyl dehydrogenase: LA20249_01790.
3-Ketoglutaryl-[acp] methyl ester <=> 3-Hydroxyglutaryl-[acp] methyl ester. 3-Ketoglutaryl-[acp] methyl ester + NADPH + H+ <=> 3-Hydroxyglutaryl-[acp] methyl ester + NADP+ (R10116, EC 1.1.1.100). Catalysed by 3-oxoacyl-[acyl-carrier protein] reductase: LA20249_05130.
3-Ketopimeloyl-[acp] methyl ester <=> 3-Hydroxypimeloyl-[acp] methyl ester. 3-Ketopimeloyl-[acp] methyl ester + NADPH + H+ <=> 3-Hydroxypimeloyl-[acp] methyl ester + NADP+ (R10120, EC 1.1.1.100). Catalysed by 3-oxoacyl-[acyl-carrier protein] reductase: LA20249_05130.
Adenylyl-[sulfur-carrier protein] <=> Thiocarboxy-[sulfur-carrier protein]. [Enzyme]-S-sulfanylcysteine + Adenylyl-[sulfur-carrier protein] + Reduced acceptor <=> AMP + Thiocarboxy-[sulfur-carrier protein] + [Enzyme]-cysteine + Acceptor (R07461, EC 2.8.1.4). Catalysed by tRNA uracil 4-sulfurtransferase: LA20249_01565.
4-Amino-2-methyl-5-(phosphooxymethyl)pyrimidine <=> 4-Amino-5-hydroxymethyl-2-methylpyrimidine diphosphate. ATP + 4-Amino-2-methyl-5-(phosphooxymethyl)pyrimidine <=> ADP + 4-Amino-5-hydroxymethyl-2-methylpyrimidine diphosphate (R04509, EC 2.7.4.7). Catalysed by hydroxymethylpyrimidine/phosphomethylpyrimidine kinase: LA20249_08105.
1,4-Dihydroxy-2-naphthoate + all-trans-Polyprenyl diphosphate <=> Demethylmenaquinol. all-trans-Polyprenyl diphosphate + 1,4-Dihydroxy-2-naphthoate <=> Demethylmenaquinol + Diphosphate + CO2 (R10757, EC 2.5.1.74). Catalysed by 1,4-dihydroxy-2-naphthoate polyprenyltransferase: LA20249_04505, LA20249_08145, LA20249_09380.
Demethylmenaquinol <=> Menaquinol. Demethylmenaquinol + S-Adenosyl-L-methionine <=> Menaquinol + S-Adenosyl-L-homocysteine (R09736, EC 2.1.1.163). Catalysed by demethylmenaquinone methyltransferase / 2-methoxy-6-polyprenyl-1,4-benzoquinol methylase: LA20249_07285.
2-Methoxy-6-all-trans-polyprenyl-1,4-benzoquinol <=> 5-Methoxy-2-methyl-3-(all-trans-polyprenyl)benzene-1,4-diol. S-Adenosyl-L-methionine + 2-Methoxy-6-all-trans-polyprenyl-1,4-benzoquinol <=> S-Adenosyl-L-homocysteine + 5-Methoxy-2-methyl-3-(all-trans-polyprenyl)benzene-1,4-diol (R09737, EC 2.1.1.201). Catalysed by demethylmenaquinone methyltransferase / 2-methoxy-6-polyprenyl-1,4-benzoquinol methylase: LA20249_07285.
N-Succinyl-LL-2,6-diaminoheptanedioate <=> LL-2,6-Diaminoheptanedioate. N-Succinyl-LL-2,6-diaminoheptanedioate + H2O <=> Succinate + LL-2,6-Diaminoheptanedioate (R02734, EC 3.5.1.18). Catalysed by succinyl-diaminopimelate desuccinylase: LA20249_01950, LA20249_02045, LA20249_03340, LA20249_07545.
L-Cystathionine <=> L-Homocysteine. L-Cystathionine + H2O <=> L-Homocysteine + Ammonia + Pyruvate (R01286, EC 4.4.1.13). Catalysed by cysteine-S-conjugate beta-lyase: LA20249_04015; cysteine-S-conjugate beta-lyase: LA20249_01215.
Cob(II)yrinate a,c diamide <=> Adenosyl cobyrinate a,c diamide. 2 ATP + 2 Cob(II)yrinate a,c diamide + [Reduced NADPH---hemoprotein reductase] <=> 2 Triphosphate + 2 Adenosyl cobyrinate a,c diamide + [Oxidized NADPH---hemoprotein reductase] (R12184, EC 2.5.1.17). Catalysed by cob(I)alamin adenosyltransferase: LA20249_00950.
4-Methylbenzyl alcohol <=> p-Tolualdehyde. 4-Methylbenzyl alcohol + NAD+ <=> p-Tolualdehyde + NADH + H+ (R05282, EC 1.1.1.90). Catalysed by aryl-alcohol dehydrogenase: LA20249_02330.
2-Methylbenzyl alcohol <=> 2-Methylbenzaldehyde. 2-Methylbenzyl alcohol + NAD+ <=> 2-Methylbenzaldehyde + NADH + H+ (R05348, EC 1.1.1.90). Catalysed by aryl-alcohol dehydrogenase: LA20249_02330.
3-Methylbenzyl alcohol <=> 3-Methylbenzaldehyde. 3-Methylbenzyl alcohol + NAD+ <=> 3-Methylbenzaldehyde + NADH + H+ (R05347, EC 1.1.1.90). Catalysed by aryl-alcohol dehydrogenase: LA20249_02330.
2,5-Diamino-6-(5-phospho-D-ribosylamino)pyrimidin-4(3H)-one <=> 2,5-Diamino-6-(5-phospho-D-ribitylamino)pyrimidin-4(3H)-one. 2,5-Diamino-6-(5-phospho-D-ribosylamino)pyrimidin-4(3H)-one + NADH + H+ <=> 2,5-Diamino-6-(5-phospho-D-ribitylamino)pyrimidin-4(3H)-one + NAD+ (R09375, EC 1.1.1.302). Catalysed by 2,5-diamino-6-(ribosylamino)-4(3H)-pyrimidinone 5'-phosphate reductase: LA20249_09045.
Nicotinate D-ribonucleotide <=> Deamino-NAD+. ATP + Nicotinate D-ribonucleotide <=> Diphosphate + Deamino-NAD+ (R03005, EC 2.7.7.18). Catalysed by nicotinate-nucleotide adenylyltransferase: nadD (LA20249_04315).
Deamino-NAD+ <=> NAD+. ATP + Deamino-NAD+ + Ammonia <=> AMP + Diphosphate + NAD+ (R00189, EC 6.3.1.5). Catalysed by NAD+ synthase: LA20249_05960.
L-Leucine <=> 4-Methyl-2-oxopentanoate. L-Leucine + 2-Oxoglutarate <=> 4-Methyl-2-oxopentanoate + L-Glutamate (R01090, EC 2.6.1.42). Catalysed by branched-chain amino acid aminotransferase: LA20249_05645.
Enzyme N6-(dihydrolipoyl)lysine <=> Enzyme N6-(lipoyl)lysine. Enzyme N6-(dihydrolipoyl)lysine + NAD+ <=> Enzyme N6-(lipoyl)lysine + NADH + H+ (R07618, EC 1.8.1.4). Catalysed by dihydrolipoyl dehydrogenase: LA20249_01790.
D-Fructose 6-phosphate <=> D-Mannose 6-phosphate. D-Mannose 6-phosphate <=> D-Fructose 6-phosphate (R00772, EC 5.3.1.8). Catalysed by mannose-6-phosphate isomerase: LA20249_11150.
D-Glyceraldehyde 3-phosphate + Pyruvate <=> 1-Deoxy-D-xylulose 5-phosphate. Pyruvate + D-Glyceraldehyde 3-phosphate <=> 1-Deoxy-D-xylulose 5-phosphate + CO2 (R05636, EC 2.2.1.7). Catalysed by 1-deoxy-D-xylulose-5-phosphate synthase: LA20249_08230.
7,8-Dihydroneopterin 3'-triphosphate <=> 6-Carboxy-5,6,7,8-tetrahydropterin. 7,8-Dihydroneopterin 3'-triphosphate + H2O <=> 6-Carboxy-5,6,7,8-tetrahydropterin + Acetaldehyde + Triphosphate (R09959, EC 4.1.2.50). Catalysed by 6-pyruvoyltetrahydropterin/6-carboxytetrahydropterin synthase: LA20249_10155.
Thiamin monophosphate <=> Thiamine. Thiamin monophosphate + H2O <=> Thiamine + Orthophosphate (R02135, EC 3.1.3.100). Catalysed by ribosome biogenesis GTPase / thiamine phosphate phosphatase: LA20249_04040.
Thiamine <=> Thiamin diphosphate. ATP + Thiamine <=> AMP + Thiamin diphosphate (R00619, EC 2.7.6.2). Catalysed by thiamine pyrophosphokinase: LA20249_04030.
L-Threonine <=> 2-Oxobutanoate. L-Threonine <=> 2-Oxobutanoate + Ammonia (R00996, EC 4.3.1.19). Catalysed by threonine dehydratase: LA20249_04355.
7,8-Dihydroneopterin 3'-triphosphate <=> 6-Pyruvoyltetrahydropterin. 7,8-Dihydroneopterin 3'-triphosphate <=> 6-Pyruvoyltetrahydropterin + Triphosphate (R04286, EC 4.2.3.12). Catalysed by 6-pyruvoyltetrahydropterin/6-carboxytetrahydropterin synthase: LA20249_10155.
Ammonia <=> L-Glutamine. ATP + L-Glutamate + Ammonia <=> ADP + Orthophosphate + L-Glutamine (R00253, EC 6.3.1.2). Catalysed by glutamine synthetase: LA20249_04560.
Ascorbate <=> L-Ascorbate 6-phosphate. Protein N(pi)-phospho-L-histidine + Ascorbate <=> Protein histidine + L-Ascorbate 6-phosphate (R07671, EC 2.7.1.194). Catalysed by ascorbate PTS system EIIB component: LA20249_07825; ascorbate PTS system EIIC component: LA20249_07820.
L-Ribulose 5-phosphate <=> D-Xylulose 5-phosphate (R05850, EC 5.1.3.4). Catalysed by L-ribulose-5-phosphate 4-epimerase: araD (LA20249_08820).
(GalNAc)2 (GlcA)1 (S)1 <=> DWA-2. G13043 + H2O <=> DWA-2 + N-Acetylgalactosamine (R07824, EC 3.2.1.35). Catalysed by hyaluronoglucosaminidase: LA20249_05340.
L-Serine <=> Pyruvate. L-Serine <=> Pyruvate + Ammonia (R00220, EC 4.3.1.19). Catalysed by threonine dehydratase: LA20249_04355.
Decaprenol phosphate + UDP-N-acetyl-D-glucosamine <=> GlcNAc-pyrophosphoryldecaprenol. UDP-N-acetyl-D-glucosamine + Decaprenol phosphate <=> UMP + GlcNAc-pyrophosphoryldecaprenol (R12075, EC 2.7.8.35). Catalysed by UDP-GlcNAc:undecaprenyl-phosphate/decaprenyl-phosphate GlcNAc-1-phosphate transferase: LA20249_05100.
1D-myo-Inositol 3-phosphate <=> myo-Inositol. 1D-myo-Inositol 3-phosphate + H2O <=> myo-Inositol + Orthophosphate (R01187, EC 3.1.3.25). Catalysed by myo-inositol-1(or 4)-monophosphatase: LA20249_01800.
Dihydrolipoylprotein <=> Lipoylprotein. Dihydrolipoylprotein + NAD+ <=> Lipoylprotein + NADH + H+ (R03815, EC 1.8.1.4). Catalysed by dihydrolipoyl dehydrogenase: LA20249_01790.
1-Acyl-sn-glycerol 3-phosphate <=> Phosphatidate. Phosphatidate + CoA <=> 1-Acyl-sn-glycerol 3-phosphate + Acyl-CoA (R02241, EC 2.3.1.51). Catalysed by 1-acyl-sn-glycerol-3-phosphate acyltransferase: LA20249_03865.
(S)-1-Pyrroline-5-carboxylate <=> L-Proline. L-Proline + NAD+ <=> (S)-1-Pyrroline-5-carboxylate + NADH + H+ (R01248, EC 1.5.1.2). Catalysed by pyrroline-5-carboxylate reductase: LA20249_08095.
Guanine <=> Xanthine. Guanine + H2O <=> Xanthine + Ammonia (R01676, EC 3.5.4.3). Catalysed by guanine deaminase: LA20249_02020, LA20249_07940.
4-Amino-5-hydroxymethyl-2-methylpyrimidine <=> 4-Amino-2-methyl-5-(phosphooxymethyl)pyrimidine. ATP + 4-Amino-5-hydroxymethyl-2-methylpyrimidine <=> ADP + 4-Amino-2-methyl-5-(phosphooxymethyl)pyrimidine (R03471, EC 2.7.1.49). Catalysed by hydroxymethylpyrimidine/phosphomethylpyrimidine kinase: LA20249_08105.
3-Phospho-D-glycerate <=> 3-Phosphonooxypyruvate. 3-Phospho-D-glycerate + NAD+ <=> 3-Phosphonooxypyruvate + NADH + H+ (R01513, EC 1.1.1.95). Catalysed by D-3-phosphoglycerate dehydrogenase / 2-oxoglutarate reductase: LA20249_09305.
Chorismate <=> Prephenate (R01715, EC 5.4.99.5). Catalysed by chorismate mutase: LA20249_01075.
Benzyl alcohol <=> Benzaldehyde. Benzyl alcohol + NAD+ <=> Benzaldehyde + NADH + H+ (R01763, EC 1.1.1.90). Catalysed by aryl-alcohol dehydrogenase: LA20249_02330.
Phosphatidate <=> CDP-diacylglycerol. CTP + Phosphatidate <=> Diphosphate + CDP-diacylglycerol (R01799, EC 2.7.7.41). Catalysed by phosphatidate cytidylyltransferase: LA20249_03825.
Dihydrolipoylprotein <=> Enzyme N6-(dihydrolipoyl)lysine. Dihydrolipoylprotein + Lipoyl-carrier protein E2 <=> Glycine cleavage system H + Enzyme N6-(dihydrolipoyl)lysine (R12432, EC 2.3.1.204). Catalysed by lipoyl-[GcvH]:protein N-lipoyltransferase: LA20249_06290.
L-Ornithine <=> Putrescine. L-Ornithine <=> Putrescine + CO2 (R00670, EC 4.1.1.17). Catalysed by ornithine decarboxylase: LA20249_09955.
D-Glucose 1-phosphate <=> D-Glucose 6-phosphate (R08639, EC 5.4.2.2). Catalysed by phosphoglucomutase: LA20249_04990.
UDP-N-acetyl-alpha-D-glucosamine <=> UDP-N-acetyl-D-mannosamine (R00420, EC 5.1.3.14). Catalysed by UDP-N-acetylglucosamine 2-epimerase (non-hydrolysing): LA20249_05705.
D-Ribose 5-phosphate <=> 5-Phospho-alpha-D-ribose 1-diphosphate. ATP + D-Ribose 5-phosphate <=> AMP + 5-Phospho-alpha-D-ribose 1-diphosphate (R01049, EC 2.7.6.1). Catalysed by ribose-phosphate pyrophosphokinase: LA20249_06315, LA20249_06995.
2-Oxoadipate <=> Glutaryl-CoA. 2-Oxoadipate + CoA + NAD+ <=> Glutaryl-CoA + CO2 + NADH + H+ (R01933, EC 1.2.1.-). Catalysed by dihydrolipoyl dehydrogenase: LA20249_01790.
3-Oxostearoyl-[acp] <=> (3R)-3-Hydroxyoctadecanoyl-[acyl-carrier protein]. 3-Oxostearoyl-[acp] + NADPH + H+ <=> (3R)-3-Hydroxyoctadecanoyl-[acyl-carrier protein] + NADP+ (R07763, EC 1.1.1.100). Catalysed by 3-oxoacyl-[acyl-carrier protein] reductase: LA20249_05130.
Octanoic acid <=> [Lipoyl-carrier protein E2]-N6-octanoyl-L-lysine. ATP + Octanoic acid + Lipoyl-carrier protein E2 <=> [Lipoyl-carrier protein E2]-N6-octanoyl-L-lysine + AMP + Diphosphate (R12429, EC 6.3.1.20). Catalysed by lipoate---protein ligase: LA20249_02890.
CoA <=> Acyl-carrier protein. CoA + Apo-[acyl-carrier protein] <=> Adenosine 3',5'-bisphosphate + Acyl-carrier protein (R01625, EC 2.7.8.7). Catalysed by holo-[acyl-carrier protein] synthase: LA20249_06235.
Propanoyl-CoA <=> Propanoyl phosphate. Propanoyl-CoA + Orthophosphate <=> Propanoyl phosphate + CoA (R00921, EC 2.3.1.8). Catalysed by phosphate acetyltransferase: LA20249_00425.
L-Glutamate <=> L-Glutamine. L-Glutamine + H2O <=> L-Glutamate + Ammonia (R00256, EC 3.5.1.2, 6.3.5.5). Catalysed by carbamoyl-phosphate synthase large subunit: LA20249_02850, LA20249_09350; carbamoyl-phosphate synthase small subunit: LA20249_02855, LA20249_09345; phosphoribosylformylglycinamidine synthase subunit PurQ / glutaminase: LA20249_03900.
L-Glutamate <=> D-Glutamate (R00260, EC 5.1.1.3). Catalysed by glutamate racemase: LA20249_00140.
L-Aspartate <=> D-Aspartate (R00491, EC 5.1.1.13). Catalysed by aspartate racemase: LA20249_07970.
Acetaldehyde <=> Phosphonoacetaldehyde. Phosphonoacetaldehyde + H2O <=> Acetaldehyde + Orthophosphate (R00747, EC 3.11.1.1). Catalysed by phosphonoacetaldehyde hydrolase: LA20249_10810.
Pyruvate <=> Acetyl phosphate. Pyruvate + Orthophosphate + Oxygen <=> Acetyl phosphate + Hydrogen peroxide + CO2 (R00207, EC 1.2.3.3). Catalysed by pyruvate oxidase: LA20249_10025, LA20249_10830.
Acetyl phosphate <=> Acetate. Acetyl phosphate + H2O <=> Acetate + Orthophosphate (R00317, EC 3.6.1.7). Catalysed by acylphosphatase: LA20249_04255, LA20249_07785.
Pyruvate <=> Acetyl-CoA. Pyruvate + CoA + NAD+ <=> Acetyl-CoA + CO2 + NADH + H+ (R00209, EC 1.2.1.104). Catalysed by pyruvate dehydrogenase E1 component subunit alpha: LA20249_01775; pyruvate dehydrogenase E1 component subunit beta: LA20249_01780; dihydrolipoyl dehydrogenase: LA20249_01790; pyruvate dehydrogenase E2 component (dihydrolipoyllysine-residue acetyltransferase): LA20249_01785.
Pyruvate <=> (S)-Lactate. (S)-Lactate + NAD+ <=> Pyruvate + NADH + H+ (R00703, EC 1.1.1.27). Catalysed by L-lactate dehydrogenase: LA20249_10370.
Pyruvate <=> (R)-Lactate. (R)-Lactate + NAD+ <=> Pyruvate + NADH + H+ (R00704, EC 1.1.1.28). Catalysed by D-lactate dehydrogenase: LA20249_01770, LA20249_07340.
Pyruvate <=> L-Cysteine. L-Cysteine + H2O <=> Hydrogen sulfide + Pyruvate + Ammonia (R00782, EC 4.4.1.13). Catalysed by cysteine-S-conjugate beta-lyase: LA20249_04015; cysteine-S-conjugate beta-lyase: LA20249_01215.
L-Cystine <=> Thiocysteine. L-Cystine + H2O <=> Pyruvate + Ammonia + Thiocysteine (R02408, EC 4.4.1.13). Catalysed by cysteine-S-conjugate beta-lyase: LA20249_04015; cysteine-S-conjugate beta-lyase: LA20249_01215.
D-Alanine <=> D-Alanyl-D-alanine. ATP + 2 D-Alanine <=> ADP + Orthophosphate + D-Alanyl-D-alanine (R01150, EC 6.3.2.4). Catalysed by D-alanine-D-alanine ligase: LA20249_07075.
D-Alanine <=> O-D-Alanyl-poly(ribitol phosphate). ATP + D-Alanine + Poly(ribitol phosphate) <=> AMP + Diphosphate + O-D-Alanyl-poly(ribitol phosphate) (R02718, EC 6.1.1.13). Catalysed by D-alanine--poly(phosphoribitol) ligase subunit 1: LA20249_06620; D-alanine--poly(phosphoribitol) ligase subunit 2: LA20249_06610.
L-Cysteine + [Enzyme]-cysteine <=> [Enzyme]-S-sulfanylcysteine. [Enzyme]-cysteine + L-Cysteine <=> [Enzyme]-S-sulfanylcysteine + L-Alanine (R07460, EC 2.8.1.7). Catalysed by cysteine desulfurase: LA20249_01560, LA20249_01720.
Phosphoenolpyruvate <=> Pyruvate. Nucleoside triphosphate + Pyruvate <=> NDP + Phosphoenolpyruvate (R02320, EC 2.7.1.40). Catalysed by pyruvate kinase: LA20249_02320.
2-Oxoglutarate <=> Succinyl-CoA. 2-Oxoglutarate + CoA + NAD+ <=> Succinyl-CoA + CO2 + NADH + H+ (R08549, EC 1.2.1.105). Catalysed by dihydrolipoyl dehydrogenase: LA20249_01790.
D-Glutamate <=> D-Glutamine. D-Glutamine + H2O <=> D-Glutamate + Ammonia (R01579, EC 3.5.1.2). Catalysed by phosphoribosylformylglycinamidine synthase subunit PurQ / glutaminase: LA20249_03900.
(S)-Malate <=> (S)-Lactate. (S)-Malate <=> (S)-Lactate + CO2 (R11074, EC 4.1.1.101). Catalysed by malolactic enzyme: LA20249_02175.
Mandelonitrile <=> Prunasin. Prunasin + H2O <=> Mandelonitrile + D-Glucose (R02558, EC 3.2.1.21). Catalysed by beta-glucosidase: LA20249_00795.
Prunasin <=> Amygdalin. Prunasin + D-Glucose <=> Amygdalin + H2O (R02985, EC 3.2.1.21). Catalysed by beta-glucosidase: LA20249_00795.
Isoquercitrin <=> Rutin. Rutin + H2O <=> Isoquercitrin + beta-L-Rhamnose (R13063, EC 3.2.1.40). Catalysed by alpha-L-rhamnosidase: LA20249_02395, LA20249_02955, LA20249_07435.
Quercetin <=> Isoquercitrin. Isoquercitrin + H2O <=> Quercetin + beta-D-Glucose (R13065, EC 3.2.1.21). Catalysed by beta-glucosidase: LA20249_00795.
GTP <=> Guanosine 3'-diphosphate 5'-triphosphate. ATP + GTP <=> AMP + Guanosine 3'-diphosphate 5'-triphosphate (R00429, EC 2.7.6.5). Catalysed by GTP diphosphokinase / guanosine-3',5'-bis(diphosphate) 3'-diphosphatase: LA20249_03300; GTP pyrophosphokinase: LA20249_05195, LA20249_06720.
Guanosine 3'-diphosphate 5'-triphosphate <=> Guanosine 3',5'-bis(diphosphate). Guanosine 3'-diphosphate 5'-triphosphate + H2O <=> Guanosine 3',5'-bis(diphosphate) + Orthophosphate (R03409, EC 3.6.1.11, 3.6.1.40). Catalysed by exopolyphosphatase / guanosine-5'-triphosphate,3'-diphosphate pyrophosphatase: LA20249_06380.
Guanosine 3',5'-bis(diphosphate) <=> GDP. Guanosine 3',5'-bis(diphosphate) + H2O <=> GDP + Diphosphate (R00336, EC 3.1.7.2). Catalysed by GTP diphosphokinase / guanosine-3',5'-bis(diphosphate) 3'-diphosphatase: LA20249_03300.
GDP <=> GTP. GTP + Pyruvate <=> GDP + Phosphoenolpyruvate (R00430, EC 2.7.1.40). Catalysed by pyruvate kinase: LA20249_02320.
Guanine <=> GMP. GMP + Diphosphate <=> Guanine + 5-Phospho-alpha-D-ribose 1-diphosphate (R01229, EC 2.4.2.22, 2.4.2.8). Catalysed by hypoxanthine phosphoribosyltransferase: LA20249_10410; xanthine phosphoribosyltransferase: LA20249_05880.
Xanthine <=> Xanthosine 5'-phosphate. Xanthosine 5'-phosphate + Diphosphate <=> Xanthine + 5-Phospho-alpha-D-ribose 1-diphosphate (R02142, EC 2.4.2.22, 2.4.2.8). Catalysed by hypoxanthine phosphoribosyltransferase: LA20249_10410; xanthine phosphoribosyltransferase: LA20249_05880.
GTP <=> dGTP. dGTP + Thioredoxin disulfide + H2O <=> GTP + Thioredoxin (R02020, EC 1.17.4.2). Catalysed by ribonucleoside-triphosphate reductase (thioredoxin): LA20249_05270.
dGTP <=> dGMP. dGTP + H2O <=> dGMP + Diphosphate (R01855, EC 3.6.1.-). Catalysed by XTP/dITP diphosphohydrolase: LA20249_00145.
Dihydrofolate <=> Folate. Dihydrofolate + NAD+ <=> Folate + NADH + H+ (R02235, EC 1.5.1.3). Catalysed by dihydrofolate reductase: LA20249_02445.
Folate <=> Tetrahydrofolate. Tetrahydrofolate + 2 NAD+ <=> Folate + 2 NADH + 2 H+ (R00937, EC 1.5.1.3). Catalysed by dihydrofolate reductase: LA20249_02445.
Folinic acid <=> 5,10-Methenyltetrahydrofolate. ATP + Folinic acid + H+ <=> ADP + Orthophosphate + 5,10-Methenyltetrahydrofolate (R02301, EC 6.3.3.2). Catalysed by 5-formyltetrahydrofolate cyclo-ligase: LA20249_04210, LA20249_07620.
Tetrahydrofolate <=> 10-Formyltetrahydrofolate. L-Methionyl-tRNA + 10-Formyltetrahydrofolate <=> Tetrahydrofolate + N-Formylmethionyl-tRNA (R03940, EC 2.1.2.9). Catalysed by methionyl-tRNA formyltransferase: LA20249_04060.
Tetrahydrofolate <=> 5,10-Methenyltetrahydrofolate. 5'-Phosphoribosylglycinamide + 5,10-Methenyltetrahydrofolate + H2O <=> 5'-Phosphoribosyl-N-formylglycinamide + Tetrahydrofolate (R04326, EC 2.1.2.2). Catalysed by phosphoribosylglycinamide formyltransferase 1: LA20249_03880.
Folate <=> Tetrahydrofolate. Tetrahydrofolate + 2 NADP+ <=> Folate + 2 NADPH + 2 H+ (R00940, EC 1.5.1.3). Catalysed by dihydrofolate reductase: LA20249_02445.
Dihydrofolate <=> Folate. Dihydrofolate + NADP+ <=> Folate + NADPH + H+ (R02236, EC 1.5.1.3). Catalysed by dihydrofolate reductase: LA20249_02445.
P1,P4-Bis(5'-adenosyl)tetraphosphate <=> ADP. P1,P4-Bis(5'-adenosyl)tetraphosphate + H2O <=> 2 ADP (R00125, EC 3.6.1.41). Catalysed by bis(5'-nucleosyl)-tetraphosphatase (symmetrical): LA20249_04310.
AMP <=> Adenine. AMP + Diphosphate <=> Adenine + 5-Phospho-alpha-D-ribose 1-diphosphate (R00190, EC 2.4.2.7). Catalysed by adenine phosphoribosyltransferase: LA20249_03710.
ATP <=> dATP. dATP + Thioredoxin disulfide + H2O <=> ATP + Thioredoxin (R02014, EC 1.17.4.2). Catalysed by ribonucleoside-triphosphate reductase (thioredoxin): LA20249_05270.
dATP <=> dADP. dATP + Pyruvate <=> dADP + Phosphoenolpyruvate (R01138, EC 2.7.1.40). Catalysed by pyruvate kinase: LA20249_02320.
dADP <=> dAMP. ATP + dAMP <=> ADP + dADP (R01547, EC 2.7.4.3). Catalysed by adenylate kinase: LA20249_10610.
Cob(I)yrinate a,c diamide <=> Adenosyl cobyrinate a,c diamide. Cob(I)yrinate a,c diamide + ATP <=> Adenosyl cobyrinate a,c diamide + Triphosphate (R05220, EC 2.5.1.17). Catalysed by cob(I)alamin adenosyltransferase: LA20249_00950.
1-(5'-Phosphoribosyl)-5-amino-4-imidazolecarboxamide <=> 5-Amino-4-imidazolecarboxyamide. 1-(5'-Phosphoribosyl)-5-amino-4-imidazolecarboxamide + Diphosphate <=> 5-Amino-4-imidazolecarboxyamide + 5-Phospho-alpha-D-ribose 1-diphosphate (R04378, EC 2.4.2.7). Catalysed by adenine phosphoribosyltransferase: LA20249_03710.
IMP <=> Hypoxanthine. IMP + Diphosphate <=> Hypoxanthine + 5-Phospho-alpha-D-ribose 1-diphosphate (R01132, EC 2.4.2.8). Catalysed by hypoxanthine phosphoribosyltransferase: LA20249_10410.
IMP <=> GMP. IMP + Ammonia + NADP+ <=> GMP + NADPH + H+ (R01134, EC 1.7.1.7). Catalysed by GMP reductase: LA20249_04565.
Dimethylallyl diphosphate <=> tRNA containing 6-isopentenyladenosine. Dimethylallyl diphosphate + tRNA adenine <=> Diphosphate + tRNA containing 6-isopentenyladenosine (R01122, EC 2.5.1.75). Catalysed by tRNA dimethylallyltransferase: LA20249_04180.
D-Fructose <=> D-Fructose 6-phosphate. ATP + D-Fructose <=> ADP + D-Fructose 6-phosphate (R00760, EC 2.7.1.4). Catalysed by fructokinase: LA20249_07950.
D-Fructose 1-phosphate <=> Glycerone phosphate. D-Fructose 1-phosphate <=> Glycerone phosphate + D-Glyceraldehyde (R02568, EC 4.1.2.13). Catalysed by fructose-bisphosphate aldolase, class II: LA20249_05710.
D-Fructose 1-phosphate <=> D-Fructose 1,6-bisphosphate. ATP + D-Fructose 1-phosphate <=> ADP + D-Fructose 1,6-bisphosphate (R13203, EC 2.7.1.56). Catalysed by 1-phosphofructokinase: LA20249_02260.
D-Mannose <=> D-Mannose 6-phosphate. Protein N(pi)-phospho-L-histidine + D-Mannose <=> Protein histidine + D-Mannose 6-phosphate (R02630, EC 2.7.1.191). Catalysed by mannose PTS system EIIAB component: LA20249_10875; mannose PTS system EIIC component: LA20249_10880; mannose PTS system EIID component: LA20249_10885.
D-Fructose <=> D-Fructose 1-phosphate. Protein N(pi)-phospho-L-histidine + D-Fructose <=> Protein histidine + D-Fructose 1-phosphate (R03232, EC 2.7.1.202). Catalysed by fructose PTS system EIIA component: LA20249_00905, LA20249_02195, LA20249_07400, LA20249_07700; fructose PTS system EIIB component: LA20249_07395; fructose PTS system EIIBC or EIIC component: LA20249_00910, LA20249_02255, LA20249_07390, LA20249_07705.
alpha-D-Glucose <=> beta-D-Glucose (R01602, EC 5.1.3.3). Catalysed by aldose 1-epimerase: LA20249_02230, LA20249_03555.
beta-D-Glucose <=> beta-D-Glucose 6-phosphate. ATP + beta-D-Glucose <=> ADP + beta-D-Glucose 6-phosphate (R01600, EC 2.7.1.2). Catalysed by glucokinase: LA20249_04195.
alpha-D-Glucose 6-phosphate <=> alpha-D-Glucose. Protein N(pi)-phospho-L-histidine + D-Glucose <=> Protein histidine + alpha-D-Glucose 6-phosphate (R02738, EC 2.7.1.199). Catalysed by sugar PTS system EIIA component: LA20249_02595, LA20249_06820; glucose PTS system EIICBA or EIICB component: LA20249_06825.
Cytidine <=> Uridine. Cytidine + H2O <=> Uridine + Ammonia (R01878, EC 3.5.4.5). Catalysed by cytidine deaminase: LA20249_03220.
Uracil <=> Cytosine. Cytosine + H2O <=> Uracil + Ammonia (R00974, EC 3.5.4.1). Catalysed by cytosine/creatinine deaminase: LA20249_06725.
CDP <=> CMP. ATP + CMP <=> ADP + CDP (R00512, EC 2.7.4.25). Catalysed by CMP/dCMP kinase: LA20249_02375.
CTP <=> dCTP. dCTP + Thioredoxin disulfide + H2O <=> CTP + Thioredoxin (R02022, EC 1.17.4.2). Catalysed by ribonucleoside-triphosphate reductase (thioredoxin): LA20249_05270.
dUTP <=> UTP. dUTP + Thioredoxin disulfide + H2O <=> UTP + Thioredoxin (R02023, EC 1.17.4.2). Catalysed by ribonucleoside-triphosphate reductase (thioredoxin): LA20249_05270.
dUDP <=> dUMP. ATP + dUMP <=> ADP + dUDP (R02098, EC 2.7.4.9). Catalysed by dTMP kinase: LA20249_11080.
L-Serine <=> 5,10-Methylenetetrahydromethanopterin. L-Serine + 5,6,7,8-Tetrahydromethanopterin <=> 5,10-Methylenetetrahydromethanopterin + Glycine + H2O (R09099, EC 2.1.2.1). Catalysed by glycine hydroxymethyltransferase: glyA.
Hydroxyproline <=> L-1-Pyrroline-3-hydroxy-5-carboxylate. Hydroxyproline + NAD+ <=> L-1-Pyrroline-3-hydroxy-5-carboxylate + NADH + H+ (R03291, EC 1.5.1.2). Catalysed by pyrroline-5-carboxylate reductase: LA20249_08095.
Hydroxyproline <=> L-1-Pyrroline-3-hydroxy-5-carboxylate. Hydroxyproline + NADP+ <=> L-1-Pyrroline-3-hydroxy-5-carboxylate + NADPH + H+ (R03293, EC 1.5.1.2). Catalysed by pyrroline-5-carboxylate reductase: LA20249_08095.
alpha-D-Ribose 1-phosphate <=> D-Ribose 5-phosphate (R01057, EC 5.4.2.2). Catalysed by phosphoglucomutase: LA20249_04990.
UMP <=> Uracil. UMP + Diphosphate <=> Uracil + 5-Phospho-alpha-D-ribose 1-diphosphate (R00966, EC 2.4.2.9). Catalysed by uracil phosphoribosyltransferase: LA20249_01440; pyrimidine operon attenuation protein / uracil phosphoribosyltransferase: LA20249_02860.
Riboflavin <=> FMN. FMN + H2O <=> Riboflavin + Orthophosphate (R00548, EC 3.1.3.102). Catalysed by FMN hydrolase / 5-amino-6-(5-phospho-D-ribitylamino)uracil phosphatase: LA20249_00720, LA20249_00960, LA20249_08940.
Thiamin diphosphate <=> Thiamin monophosphate. Thiamin diphosphate + H2O <=> Thiamin monophosphate + Orthophosphate (R00615, EC 3.6.1.-). Catalysed by ribosome biogenesis GTPase / thiamine phosphate phosphatase: LA20249_04040.

This pathway is Metabolic pathways - Companilactobacillus alimentarius.
KEGG pathway lali01100
